One subsystem of Lactobacillus jensenii 115-3-CHN (Tjmoutinho/Lactobacillus), a genome-scale metabolic model of Lactobacillus jensenii: 7 reactions and 7 genes.
The model file names no subsystems; reactions are grouped by the subsystem or pathway that their identifiers have in BiGG, VMH, KEGG or MetaCyc, so a group may be only a fragment of its pathway.

1. ATP:N-ribosylnicotinamide 5'-phosphotransferase, EC 2.7.1.22
   ATP + N-Ribosylnicotinamide <-> ADP + H+ + Nicotinamide ribonucleotide  (cytosol)
   Genes: 575605_._3_._peg_._238

2. ATP:nicotinamide-nucleotide adenylyltransferase, EC 2.7.7.1, 2.7.7.18
   ATP + Nicotinamide ribonucleotide <-> NAD + PPi  (cytosol)
   Genes: 575605_._3_._peg_._562

3. ATP:NAD+ 2'-phosphotransferase, EC 2.7.1.23
   ATP + NAD <-> NADP + ADP + H+  (cytosol)
   Genes: 575605_._3_._peg_._483

4. Nicotinate-nucleotide:pyrophosphate phosphoribosyltransferase (carboxylating), EC 2.4.2.19
   H+ + PRPP + Quinolinate -> CO2 + PPi + Nicotinate ribonucleotide  (cytosol)
   Genes: 575605_._3_._peg_._963 or 575605_._3_._peg_._964

5. ATP:nicotinamide-nucleotide adenylyltransferase, EC 2.7.7.1, 2.7.7.18
   ATP + Nicotinate ribonucleotide <-> PPi + Deamido-NAD  (cytosol)
   Genes: 575605_._3_._peg_._562 or 575605_._3_._peg_._562

6. deamido-NAD+:ammonia ligase (AMP-forming), EC 6.3.1.5, 6.3.5.1
   ATP + NH3 + Deamido-NAD -> NAD + PPi + AMP + 2 H+  (cytosol)
   Genes: 575605_._3_._peg_._1220

7. Nicotinate D-ribonucleotide:diphosphate phosphoribosyltransferase, EC 2.4.2.11
   PPi + Nicotinate ribonucleotide <-> PRPP + Niacin  (cytosol)
   Genes: 575605_._3_._peg_._1219

Genes: 575605_._3_._peg_._963, 575605_._3_._peg_._964, 575605_._3_._peg_._562, 575605_._3_._peg_._1219, 575605_._3_._peg_._238, 575605_._3_._peg_._483, 575605_._3_._peg_._1220

Subsystem: Nicotinate and nicotinamide metabolism